One subsystem of MEint1953Balanced (celawson87/reverseEcology), a genome-scale metabolic model of an organism or community that the file does not name: 6 reactions and 4 genes.

1. UDP-N-acetylmuramate:L-alanine ligase (ADP-forming), EC 6.3.2.8
   L-Alanine + ATP + UDP-MurNAc => H+ + Phosphate + ADP + UDP-N-acetylmuramoyl-L-alanine  (cytoplasm)
   Genes: kb|g.236103.CDS.1631

2. UDPMurAc(oyl-L-Ala-D-gamma-Glu-L-Lys-D-Ala-D-Ala):undecaprenyl-, EC 2.7.8.13
   UDP-N-acetylmuramoyl-L-alanyl-D-glutamyl-6-carboxy-L-lysyl-D-alanyl- D-alanine + Undecaprenylphosphate <=> UMP + Undecaprenyl-diphospho-N-acetylmuramoyl-L-alanyl-D-glutamyl-meso-2-6-diaminopimeloyl-D-alanyl-D-alanine  (cytoplasm)
   Genes: kb|g.236103.CDS.1628

3. UDPMurAc(oyl-L-Ala-D-gamma-Glu-L-Lys-D-Ala-D-Ala):undecaprenyl-, EC 2.7.8.13
   Undecaprenylphosphate + UDPMurAc(oyl-L-Ala-D-gamma-Glu-L-Lys-D-Ala-D-Ala) <=> UMP + MurAc(oyl-L-Ala-D-gamma-Glu-L-Lys-D-Ala-D-Ala)-diphospho- undecaprenol  (cytoplasm)
   Genes: kb|g.236103.CDS.1628

4. UDP-N-acetylglucosamine-N-acetylmuramyl-(pentapeptide)pyrophosphoryl-undecaprenol N-acetylglucosamine transferase, EC 2.4.1.227
   UDP-N-acetylglucosamine + MurAc(oyl-L-Ala-D-gamma-Glu-L-Lys-D-Ala-D-Ala)-diphospho- undecaprenol <=> Undecaprenyl-diphospho-N-acetylmuramoyl-(N-acetylglucosamine)-L-alanyl-gamma-D-glutamyl-L-lysyl-D-alanyl-D-alanine + UDP  (cytoplasm)
   Genes: kb|g.236103.CDS.1630

5. UDP-N-acetylglucosamine-N-acetylmuramyl-(pentapeptide)pyrophosphoryl-undecaprenol N-acetylglucosamine transferase, EC 2.4.1.227
   UDP-N-acetylglucosamine + Undecaprenyl-diphospho-N-acetylmuramoyl-L-alanyl-D-glutamyl-meso-2-6-diaminopimeloyl-D-alanyl-D-alanine <=> Undecaprenyl-diphospho-N-acetylmuramoyl--N-acetylglucosamine-L-ala-D-glu-meso-2-6-diaminopimeloyl-D-ala-D-ala + UDP  (cytoplasm)
   Genes: kb|g.236103.CDS.1630

6. D-AlanineD-Alanine ligase (ADP-forming), EC 6.3.2.4
   ATP + 2 D-Alanine => H+ + Phosphate + ADP + Ala-Ala  (cytoplasm)
   Genes: kb|g.236103.CDS.106

Subsystem: Peptidoglycan Biosynthesis|Peptidoglycan Biosynthesis 2